One subsystem of all_models_refined (auz107/DS_Lab), a genome-scale metabolic model of Leishmania major: 35 reactions and 17 genes.

- 2 Acetyl CoA ⇌ Acetoacetyl CoA + CoA in the mitochondrion. acetyl-CoA C-acetyltransferase, encoded by LmjF23.0690 or LmjF31.1630 or LmjF31.1640.
- Acetoacetyl CoA + H + Nicotinamide adenine dinucleotide reduced ⇌ S 3 Hydroxybutyryl CoA + NAD+ in the mitochondrion. 3-hydroxyacyl-CoA dehydrogenase (acetoacetyl-CoA) (EC 1.1.1.35), encoded by LmjF26.1550 or LmjF36.1140.
- S 3 Hydroxybutyryl CoA ⇌ trans But 2 enoyl CoA + H2O in the mitochondrion. trans-but-2-enoyl-coA hydratase (EC 4.2.1.150, 4.2.1.17, 4.2.1.55), encoded by LmjF29.2310 or LmjF26.1550 or LmjF35.0360.
- Acetyl CoA + Butanoyl CoA ⇌ 3 Oxohexanoyl CoA + CoA in the mitochondrion. acetyl-CoA C-acyltransferase (butanoyl-CoA), encoded by LmjF23.0690 or LmjF31.1630 or LmjF31.1640.
- 3 Oxohexanoyl CoA + H + Nicotinamide adenine dinucleotide reduced ⇌ S 3 Hydroxyhexanoyl CoA + NAD+ in the mitochondrion. 3-hydroxyacyl-CoA dehydrogenase (3-oxohexanoyl-CoA) (EC 1.1.1.211, 1.1.1.35), encoded by LmjF36.1140 or LmjF26.1550.
- S 3 Hydroxyhexanoyl CoA ⇌ H2O + trans Hex 2 enoyl CoA in the mitochondrion. trans-hex-2-enoyl-coA hydratase (EC 4.2.1.17, 4.2.1.74), encoded by LmjF29.2310 or LmjF26.1550 or LmjF35.0360.
- Acetyl CoA + Hexanoyl CoA ⇌ 3 Oxooctanoyl CoA + CoA in the mitochondrion. acetyl-CoA C-acyltransferase (hexanoyl-CoA), encoded by LmjF23.0690 or LmjF31.1630 or LmjF31.1640.
- 3 Oxooctanoyl CoA + H + Nicotinamide adenine dinucleotide reduced ⇌ S 3 Hydroxyoctanoyl CoA + NAD+ in the mitochondrion. 3-hydroxyacyl-CoA dehydrogenase (3-oxooctanoyl-CoA) (EC 1.1.1.211, 1.1.1.35), encoded by LmjF26.1550 or LmjF36.1140.
- S 3 Hydroxyoctanoyl CoA ⇌ H2O + trans Oct 2 enoyl CoA in the mitochondrion. trans-oct-2-enoyl-coA hydratase (EC 4.2.1.17, 4.2.1.74), encoded by LmjF26.1550 or LmjF29.2310 or LmjF35.0360.
- Acetyl CoA + Octanoyl CoA ⇌ 3 Oxodecanoyl CoA + CoA in the mitochondrion. acetyl-CoA C-acyltransferase (octanoyl-CoA), encoded by LmjF23.0690 or LmjF31.1630 or LmjF31.1640.
- 3 Oxodecanoyl CoA + H + Nicotinamide adenine dinucleotide reduced ⇌ S 3 Hydroxydecanoyl CoA + NAD+ in the mitochondrion. 3-hydroxyacyl-CoA dehydrogenase (3-oxodecanoyl-CoA) (EC 1.1.1.211, 1.1.1.35), encoded by LmjF36.1140 or LmjF26.1550.
- S 3 Hydroxydecanoyl CoA ⇌ trans Dec 2 enoyl CoA + H2O in the mitochondrion. trans-dec-2-enoyl-coA hydratase (EC 4.2.1.17, 4.2.1.74), encoded by LmjF26.1550 or LmjF29.2310 or LmjF35.0360.
- Acetyl CoA + Decanoyl CoA ⇌ 3 Oxododecanoyl CoA + CoA in the mitochondrion. acetyl-CoA C-acyltransferase (decanoyl-CoA), encoded by LmjF23.0690 or LmjF31.1630 or LmjF31.1640.
- 3 Oxododecanoyl CoA + H + Nicotinamide adenine dinucleotide reduced ⇌ S 3 Hydroxydodecanoyl CoA + NAD+ in the mitochondrion. 3-hydroxyacyl-CoA dehydrogenase (3-oxododecanoyl-CoA) (EC 1.1.1.211, 1.1.1.35), encoded by LmjF26.1550 or LmjF36.1140.
- S 3 Hydroxydodecanoyl CoA ⇌ trans Dodec 2 enoyl CoA + H2O in the mitochondrion. trans-dodec-2-enoyl-coA hydratase (EC 4.2.1.17, 4.2.1.74), encoded by LmjF26.1550 or LmjF29.2310 or LmjF35.0360.
- Acetyl CoA + Dodecanoyl CoA n C120CoA ⇌ 3 Oxotetradecanoyl CoA + CoA in the mitochondrion. acetyl-CoA C-acyltransferase (dodecanoyl-CoA), encoded by LmjF23.0690 or LmjF31.1630 or LmjF31.1640.
- 3 Oxotetradecanoyl CoA + H + Nicotinamide adenine dinucleotide reduced ⇌ S 3 Hydroxytetradecanoyl CoA + NAD+ in the mitochondrion. 3-hydroxyacyl-CoA dehydrogenase (3-oxotetradecanoyl-CoA) (EC 1.1.1.211, 1.1.1.35), encoded by LmjF26.1550 or LmjF36.1140.
- S 3 Hydroxytetradecanoyl CoA ⇌ H2O + trans Tetradec 2 enoyl CoA in the mitochondrion. trans-tetradec-2-enoyl-coA hydratase (EC 4.2.1.17, 4.2.1.74), encoded by LmjF26.1550 or LmjF29.2310 or LmjF35.0360.
- Acetyl CoA + Tetradecanoyl CoA n C140CoA ⇌ 3 Oxohexadecanoyl CoA + CoA in the mitochondrion. acetyl-CoA C-acyltransferase (tetradecanoyl-CoA), encoded by LmjF23.0690 or LmjF31.1630 or LmjF31.1640.
- 3 Oxohexadecanoyl CoA + H + Nicotinamide adenine dinucleotide reduced ⇌ S 3 Hydroxyhexadecanoyl CoA + NAD+ in the mitochondrion. 3-hydroxyacyl-CoA dehydrogenase (3-oxohexadecanoyl-CoA) (EC 1.1.1.211, 1.1.1.35), encoded by LmjF26.1550 or LmjF36.1140.
- S 3 Hydroxyhexadecanoyl CoA ⇌ H2O + trans Hexadec 2 enoyl CoA in the mitochondrion. trans-hexadec-2-enoyl-coA hydratase (EC 4.2.1.17, 4.2.1.74), encoded by LmjF26.1550 or LmjF29.2310 or LmjF35.0360.
- Butanoyl CoA + FAD → trans But 2 enoyl CoA + FADH2 in the mitochondrion. butyryl-CoA dehydrogenase, encoded by LmjF06.0880 or LmjF28.2510.
- Decanoyl CoA + FAD → trans Dec 2 enoyl CoA + FADH2 in the mitochondrion. decanoyl-CoA dehydrogenase, encoded by LmjF28.2510 or LmjF06.0880.
- Dodecanoyl CoA n C120CoA + FAD → trans Dodec 2 enoyl CoA + FADH2 in the mitochondrion. dodecanoyl-CoA dehydrogenase, encoded by LmjF06.0880 or LmjF28.2510.
- ATP + CoA + Gamma linolenic acid 183 ⇌ AMP + gamma Linoyl CoA n C1836 9 12CoA + Diphosphate in the cytosol. fatty-acid--CoA ligase (gamla), encoded by LmjF01.0470 or LmjF01.0490 or LmjF01.0500 or LmjF01.0510 or LmjF01.0520 or LmjF01.0530 or LmjF03.0230 or LmjF13.0420.
- ATP + CoA + tetradecanoate C140 ⇌ AMP + Diphosphate + Tetradecanoyl CoA n C140CoA in the cytosol. fatty-acid--CoA ligase (tetradecanoate), encoded by LmjF01.0470 or LmjF01.0490 or LmjF01.0500 or LmjF01.0510 or LmjF01.0520 or LmjF01.0530 or LmjF03.0230 or LmjF13.0420.
- ATP + CoA + hexadecanoate n C160 ⇌ AMP + Palmitoyl CoA n C160CoA + Diphosphate in the cytosol. fatty-acid--CoA ligase (hexadecanoate) (EC 6.2.1.3), encoded by LmjF01.0500 or LmjF01.0470 or LmjF01.0490 or LmjF01.0520 or LmjF03.0230 or LmjF01.0510 or LmjF01.0530 or LmjF13.0420.
- ATP + CoA + octadecanoate n C180 ⇌ AMP + Diphosphate + Stearyl CoA n C180CoA in the cytosol. fatty-acid--CoA ligase (octadecanoate) (EC 6.2.1.3), encoded by LmjF01.0470 or LmjF01.0490 or LmjF01.0500 or LmjF01.0510 or LmjF01.0520 or LmjF01.0530 or LmjF03.0230 or LmjF13.0420.
- ATP + CoA + octadecenoate n C181 ⇌ AMP + Oleoyl CoA n C1819CoA + Diphosphate in the cytosol. fatty-acid--CoA ligase (octadecenoate), encoded by LmjF01.0470 or LmjF01.0490 or LmjF01.0500 or LmjF01.0510 or LmjF01.0520 or LmjF01.0530 or LmjF03.0230 or LmjF13.0420.
- ATP + CoA + octadecdienoate n C182 ⇌ AMP + Linoleoyl CoA n C1829 12CoA + Diphosphate in the cytosol. fatty-acid--CoA ligase (octadecynoate), encoded by LmjF01.0470 or LmjF01.0490 or LmjF01.0500 or LmjF01.0510 or LmjF01.0520 or LmjF01.0530 or LmjF03.0230 or LmjF13.0420.
- Alpha linolenic acid 183 + ATP + CoA ⇌ alpha Linoyl CoA n C1839 12 15CoA + AMP + Diphosphate in the cytosol. fatty-acid--CoA ligase (alpla), encoded by LmjF01.0470 or LmjF01.0490 or LmjF01.0500 or LmjF01.0510 or LmjF01.0520 or LmjF01.0530 or LmjF03.0230 or LmjF13.0420.
- FAD + Palmitoyl CoA n C160CoA → FADH2 + trans Hexadec 2 enoyl CoA in the mitochondrion. hexadecanoyl-CoA dehydrogenase, encoded by LmjF06.0880 or LmjF28.2510.
- FAD + Hexanoyl CoA → FADH2 + trans Hex 2 enoyl CoA in the mitochondrion. hexanoyl-CoA dehydrogenase, encoded by LmjF28.2510 or LmjF06.0880.
- FAD + Octanoyl CoA → FADH2 + trans Oct 2 enoyl CoA in the mitochondrion. octanoyl-CoA dehydrogenase, encoded by LmjF06.0880 or LmjF28.2510.
- FAD + Tetradecanoyl CoA n C140CoA → FADH2 + trans Tetradec 2 enoyl CoA in the mitochondrion. tetradecanoyl-CoA dehydrogenase, encoded by LmjF06.0880 or LmjF28.2510.

Genes: LmjF23.0690, LmjF31.1630, LmjF31.1640, LmjF06.0880, LmjF28.2510, LmjF29.2310, LmjF26.1550, LmjF35.0360, LmjF01.0470, LmjF01.0490, LmjF01.0500, LmjF01.0510, LmjF01.0520, LmjF01.0530, LmjF03.0230, LmjF13.0420, LmjF36.1140

Subsystem: *Fatty Acid Degradation